ZS_bin_11_pep (JianfengLiu1/Biohydrogen_GEMs_iMeta): Phenylalanine, tyrosine and tryptophan biosynthesis
Organism: an organism or community that the file does not name
4 reactions and 2 genes.
The model file names no subsystems; reactions are grouped by the subsystem or pathway that their identifiers have in BiGG, VMH, KEGG or MetaCyc, so a group may be only a fragment of its pathway.

- L-Glutamate + H+ + Prephenate <-> L-Arogenate + 2-Oxoglutarate in the cytosol. Prephenate transaminase, no gene assigned.
- L-Arogenate + Nicotinamide adenine dinucleotide -> CO2 + H+ + Nicotinamide adenine dinucleotide - reduced + L-Tyrosine in the cytosol. ARNO, encoded by ZS_bin_11_GM001366.
- L-Arogenate -> CO2 + H2O + L-Phenylalanine in the cytosol. L-Arogenate hydro-lyase (EC 4.2.1.51, 4.2.1.91), encoded by ZS_bin_11_GM001363.
- 3-(4-Hydroxyphenyl)pyruvate + H+ <-> 4-Hydroxyphenylacetaldehyde + CO2 in the cytosol. C4HP, no gene assigned.

Genes: ZS_bin_11_GM001366, ZS_bin_11_GM001363